Cellulose Metabolism in Acetivibrio thermocellus ATCC 27405
Subsystem of Supplementary File 1_model (mcemmsi/System-Biology-Modelling), a genome-scale metabolic model of Acetivibrio thermocellus ATCC 27405. It holds 21 reactions and 15 genes.

reaction | equation | compartment | EC | gene rule | PMID
cellohexaosephosphorylase | cellohexaose + Phosphate -> D-Glucose 1-phosphate + cellopentaose | cytosol | 2.4.1.49 | CTHE_RS01430 | -
cellopentaosephosphorylase | cellopentaose + Phosphate -> D-Glucose 1-phosphate + cellotetraose | cytosol | 2.4.1.49 | CTHE_RS01430 | -
cellotetraosephosphorylase | cellotetraose + Phosphate -> D-Glucose 1-phosphate + cellotriose | cytosol | 2.4.1.49 | CTHE_RS01430 | -
cellotriosephosphorylase | cellotriose + Phosphate -> D-Glucose 1-phosphate + cellobiose | cytosol | 2.4.1.49 | CTHE_RS01430 | -
cellobiosephosphorylase | cellobiose + Phosphate -> D-Glucose 1-phosphate + glc-d | cytosol | 2.4.1.20 | CTHE_RS01430 | -
betaglucosidase | cellobiose + H2O -> 2 glc-d | cytosol | 3.2.1.21 | CTHE_RS01105 or CTHE_RS06525 | -
betaglucosidase | cellotriose + H2O -> glc-d + cellobiose | cytosol | 3.2.1.21 | CTHE_RS01105 or CTHE_RS06525 | -
betaglucosidase | cellotetraose + H2O -> glc-d + cellotriose | cytosol | 3.2.1.21 | CTHE_RS01105 or CTHE_RS06525 | -
betaglucosidase | cellopentaose + H2O -> glc-d + cellotetraose | cytosol | 3.2.1.21 | CTHE_RS01105 or CTHE_RS06525 | -
betaglucosidase,cellulose | cellulose + H2O -> glc-d | extracellular space | 3.2.1.21 | CTHE_RS01105 or CTHE_RS06525 | -
betaglucosidase | cellohexaose + H2O -> glc-d + cellopentaose | cytosol | 3.2.1.21 | CTHE_RS01105 or CTHE_RS06525 | -
cellulose_breakdown | 2 cellulose + H2O -> cellobiose | extracellular space | 3.2.1.4, 3.2.1.91 | (CTHE_RS01400 or CTHE_RS02780 or CTHE_RS14630 or CTHE_RS04275 or CTHE_RS02815 or CTHE_RS14975 or celH or CTHE_RS00210 or celS) and (celK or CTHE_RS00370 or CTHE_RS06425 or celS) | -
betaglucosidase | cellobiose + H2O -> 2 glc-d | extracellular space | 3.2.1.21 | CTHE_RS01105 or CTHE_RS06525 | -
cellulose_breakdown | 3 cellulose + H2O -> cellotriose | extracellular space | 3.2.1.4, 3.2.1.91 | (CTHE_RS01400 or CTHE_RS02780 or CTHE_RS14630 or CTHE_RS04275 or CTHE_RS02815 or CTHE_RS14975 or celH or CTHE_RS00210 or celS) and (celK or CTHE_RS00370 or CTHE_RS06425 or celS) | -
betaglucosidase | cellotriose + H2O -> glc-d + cellobiose | extracellular space | 3.2.1.21 | CTHE_RS01105 or CTHE_RS06525 | -
cellulose_breakdown | 4 cellulose + H2O -> cellotetraose | extracellular space | 3.2.1.4, 3.2.1.91 | (CTHE_RS01400 or CTHE_RS02780 or CTHE_RS14630 or CTHE_RS04275 or CTHE_RS02815 or CTHE_RS14975 or celH or CTHE_RS00210 or celS) and (celK or CTHE_RS00370 or CTHE_RS06425 or celS) | -
betaglucosidase | cellotetraose + H2O -> glc-d + cellotriose | extracellular space | 3.2.1.21 | CTHE_RS01105 or CTHE_RS06525 | -
cellulose_breakdown | 5 cellulose + H2O -> cellopentaose | extracellular space | 3.2.1.4, 3.2.1.91 | (CTHE_RS01400 or CTHE_RS02780 or CTHE_RS14630 or CTHE_RS04275 or CTHE_RS02815 or CTHE_RS14975 or celH or CTHE_RS00210 or celS) and (celK or CTHE_RS00370 or CTHE_RS06425 or celS) | -
betaglucosidase | cellopentaose + H2O -> glc-d + cellotetraose | extracellular space | 3.2.1.21 | CTHE_RS01105 or CTHE_RS06525 | -
cellulose_breakdown | 6 cellulose + H2O -> cellohexaose | extracellular space | 3.2.1.4, 3.2.1.91 | (CTHE_RS01400 or CTHE_RS02780 or CTHE_RS14630 or CTHE_RS04275 or CTHE_RS02815 or CTHE_RS14975 or celH or CTHE_RS00210 or celS) and (celK or CTHE_RS00370 or CTHE_RS06425 or celS) | -
betaglucosidase | cellohexaose + H2O -> glc-d + cellopentaose | extracellular space | 3.2.1.21 | CTHE_RS01105 or CTHE_RS06525 | -